fatty acid elongation -- saturated in an organism or community that the file does not name
Subsystem of filtered-Reactions.tbl (DriesClose/Validation-PaRMMoSaHN), a genome-scale metabolic model of an organism or community that the file does not name. It holds 50 reactions and 6 genes.

1. Dodecanoyl-[acyl-carrier protein]:malonyl-CoA C-acyltransferase(decarboxylating, oxoacyl- and enoyl-reducing), EC 1.3.1.9
   H+ + NADH + (2E)-Dodecenoyl-[acp] -> NAD + Dodecanoyl-ACP  (cytosol)
   Genes: KDHFCO_02875 or KDHFCO_09475

2. dodecanoyl-[acyl-carrier-protein]:malonyl-[acyl-carrier-protein] C-acyltransferase (decarboxylating), EC 2.3.1.180
   H+ + Dodecanoyl-ACP + Malonyl-acyl-carrierprotein- -> CO2 + 3-oxotetradecanoyl-acp + ACP  (cytosol)
   Genes: KDHFCO_09245 or KDHFCO_09265 or KDHFCO_09475

3. (3R)-3-Hydroxybutanoyl-[acyl-carrier-protein] hydro-lyase, EC 4.2.1.59, 4.2.1.58, 4.2.1.60, 4.2.1.61
   (R)-3-Hydroxybutanoyl-[acyl-carrier protein] -> H2O + But-2-enoyl-[acyl-carrier protein]  (cytosol)
   Genes: KDHFCO_02870 or KDHFCO_09235

4. Butyryl-[acyl-carrier protein]:malonyl-CoA C-acyltransferase(decarboxylating, oxoacyl- and enoyl-reducing), EC 1.3.1.9
   H+ + NADH + But-2-enoyl-[acyl-carrier protein] -> NAD + Butyryl-ACP  (cytosol)
   Genes: KDHFCO_02875 or KDHFCO_09475

5. butyryl-[acyl-carrier protein]:malonyl-[acyl-carrier-protein] C-acyltransferase (decarboxylating), EC 2.3.1.180
   H+ + Butyryl-ACP + Malonyl-acyl-carrierprotein- -> CO2 + 3-Oxohexanoyl-[acp] + ACP  (cytosol)
   Genes: KDHFCO_09245 or KDHFCO_09265 or KDHFCO_09475

6. 3-hydroxyacyl-[acyl-carrier-protein] dehydratase (n-C4:0), EC 4.2.1.59, 4.2.1.58, 4.2.1.60, 4.2.1.61
   (R)-3-Hydroxyacyl-[acyl-carrier protein] <-> H2O + But-2-enoyl-[acyl-carrier protein]  (cytosol)
   Genes: KDHFCO_02870 or KDHFCO_09235

7. (3R)-3-Hydroxybutanoyl-[acyl-carrier-protein] hydro-lyase, EC 4.2.1.59, 4.2.1.58, 4.2.1.60, 4.2.1.61
   D-3-Hydroxyhexanoyl-[acp] <-> H2O + (2E)-Hexenoyl-[acp]  (cytosol)
   Genes: KDHFCO_02870 or KDHFCO_09235 or KDHFCO_09475

8. Hexanoyl-[acyl-carrier protein]:malonyl-CoA C-acyltransferase(decarboxylating, oxoacyl- and enoyl-reducing), EC 1.3.1.9
   H+ + NADH + (2E)-Hexenoyl-[acp] -> NAD + Hexanoyl-ACP  (cytosol)
   Genes: KDHFCO_02875 or KDHFCO_09475

9. hexanoyl-[acyl-carrier protein]:malonyl-[acyl-carrier-protein] C-acyltransferase (decarboxylating), EC 2.3.1.180
   H+ + Hexanoyl-ACP + Malonyl-acyl-carrierprotein- -> CO2 + 3-oxooctanoyl-acp + ACP  (cytosol)
   Genes: KDHFCO_09245 or KDHFCO_09265 or KDHFCO_09475

10. Hexanoyl-[acyl-carrier protein]:oxoacyl- and enoyl-reducing and thioester-hydrolysing), EC 1.3.1.10, 1.3.1.104, 1.3.1.39
   H+ + NADPH + (2E)-Hexenoyl-[acp] -> NADP + Hexanoyl-ACP  (cytosol)
   Genes: KDHFCO_02875 or KDHFCO_09475

11. (3R)-3-Hydroxypalmitoyl-[acyl-carrier-protein] hydro-lyase, EC 4.2.1.59, 4.2.1.58, 4.2.1.60, 4.2.1.61
   R-3-hydroxypalmitoyl-acyl-carrierprotein- <-> H2O + (2E)-Hexadecenoyl-[acp]  (cytosol)
   Genes: KDHFCO_02870 or KDHFCO_09235 or KDHFCO_09475

12. Hexadecanoyl-[acyl-carrier protein]:malonyl-CoA C-acyltransferase(decarboxylating, oxoacyl- and enoyl-reducing), EC 1.3.1.9
   H+ + NADH + (2E)-Hexadecenoyl-[acp] -> NAD + hexadecanoyl-acp  (cytosol)
   Genes: KDHFCO_02875 or KDHFCO_09475

13. trans hexadecenoyl-[acp] reductase, EC 1.3.1.9
   H+ + NADH + (2E)-Hexadecenoyl-[acp] -> NAD + Palmitoyl-ACP  (cytosol)
   Genes: KDHFCO_02875

14. 3-oxoacyl-[acyl-carrier-protein] synthase (n-C18:0), EC 2.3.1.179, 2.3.1.41
   H+ + Malonyl-acyl-carrierprotein- + Palmitoyl-ACP -> CO2 + ACP + 3-Oxooctadecanoyl-[acyl-carrier protein]  (cytosol)
   Genes: KDHFCO_09245

15. trans hexadecenoyl-[acp] reductase (NADPH, B-specific), EC 1.3.1.10, 1.3.1.104, 1.3.1.39
   H+ + NADPH + (2E)-Hexadecenoyl-[acp] <-> NADP + Palmitoyl-ACP  (cytosol)
   Genes: KDHFCO_02875

16. (3R)-3-Hydroxybutanoyl-[acyl-carrier-protein] hydro-lyase, EC 4.2.1.59, 4.2.1.58, 4.2.1.60, 4.2.1.61
   (R)-3-Hydroxydecanoyl-[acyl-carrier protein] <-> H2O + (2E)-Decenoyl-[acp]  (cytosol)
   Genes: KDHFCO_02870 or KDHFCO_09235 or KDHFCO_09475

17. Decanoyl-[acyl-carrier protein]:malonyl-CoA C-acyltransferase(decarboxylating, oxoacyl- and enoyl-reducing), EC 1.3.1.9
   H+ + NADH + (2E)-Decenoyl-[acp] -> NAD + Decanoyl-ACP  (cytosol)
   Genes: KDHFCO_02875 or KDHFCO_09475

18. Decanoyl-[acyl-carrier protein]:malonyl-[acyl-carrier-protein] C-acyltransferase (decarboxylating), EC 2.3.1.180
   H+ + Decanoyl-ACP + Malonyl-acyl-carrierprotein- -> CO2 + 3-oxododecanoyl-acp + ACP  (cytosol)
   Genes: KDHFCO_09245 or KDHFCO_09265 or KDHFCO_09475

19. (3R)-3-Hydroxybutanoyl-[acyl-carrier-protein] hydro-lyase, EC 4.2.1.59, 4.2.1.58, 4.2.1.60, 4.2.1.61
   (R)-3-Hydroxyoctanoyl-[acyl-carrier protein] -> H2O + (2E)-Octenoyl-[acp]  (cytosol)
   Genes: KDHFCO_02870 or KDHFCO_09235 or KDHFCO_09475

20. Octanoyl-[acyl-carrier protein]:malonyl-CoA C-acyltransferase(decarboxylating, oxoacyl- and enoyl-reducing), EC 1.3.1.9
   H+ + NADH + (2E)-Octenoyl-[acp] -> NAD + Octanoyl-ACP  (cytosol)
   Genes: KDHFCO_02875 or KDHFCO_09475

21. Octanoyl-[acyl-carrier protein]:malonyl-[acyl-carrier-protein] C-acyltransferase (decarboxylating), EC 2.3.1.180
   H+ + Octanoyl-ACP + Malonyl-acyl-carrierprotein- -> CO2 + 3-oxodecanoyl-acp + ACP  (cytosol)
   Genes: KDHFCO_09245 or KDHFCO_09265 or KDHFCO_09475

22. Octanoyl-[acyl-carrier protein]:malonyl-CoA C-acyltransferase(decarboxylating, oxoacyl- and enoyl-reducing and thioester-hydrolysing), EC 1.3.1.10, 1.3.1.104, 1.3.1.39
   H+ + NADPH + (2E)-Octenoyl-[acp] -> NADP + Octanoyl-ACP  (cytosol)
   Genes: KDHFCO_02875 or KDHFCO_09475

23. (3R)-3-Hydroxypalmitoyl-[acyl-carrier-protein] hydro-lyase, EC 4.2.1.59, 4.2.1.58, 4.2.1.60, 4.2.1.61
   HMA <-> H2O + (2E)-Tetradecenoyl-[acp]  (cytosol)
   Genes: KDHFCO_02870 or KDHFCO_09235 or KDHFCO_09475

24. Tetradecanoyl-[acyl-carrier protein]:malonyl-CoA C-acyltransferase(decarboxylating, oxoacyl- and enoyl-reducing), EC 1.3.1.9
   H+ + NADH + (2E)-Tetradecenoyl-[acp] -> NAD + Myristoyl-ACP  (cytosol)
   Genes: KDHFCO_02875 or KDHFCO_09475

25. Tetradecanoyl-[acyl-carrier protein]:malonyl-[acyl-carrier-protein] C-acyltransferase (decarboxylating), EC 2.3.1.180
   H+ + Myristoyl-ACP + Malonyl-acyl-carrierprotein- -> CO2 + 3-oxohexadecanoyl-acp + ACP  (cytosol)
   Genes: KDHFCO_09245 or KDHFCO_09265 or KDHFCO_09475

26. Dodecanoyl-[acyl-carrier protein]: malonyl-CoA C-acyltransferase(decarboxylating, oxoacyl- and enoyl-reducing and thioester-hydrolysing), EC 1.3.1.10, 1.3.1.104, 1.3.1.39
   H+ + NADPH + (2E)-Dodecenoyl-[acp] -> NADP + Dodecanoyl-ACP  (cytosol)
   Genes: KDHFCO_02875 or KDHFCO_09475

27. acyl-[acyl-carrier-protein]:NAD+ oxidoreductase, EC 1.3.1.9
   H+ + NADH + trans-2,3-Dehydroacyl-[acyl-carrier protein] -> NAD + Acyl-[acyl-carrier protein]  (cytosol)
   Genes: KDHFCO_02875

28. Acyl-[acyl-carrier protein]:NADP+ oxidoreductase (A-specific), EC 1.3.1.10, 1.3.1.104, 1.3.1.39
   H+ + NADPH + trans-2,3-Dehydroacyl-[acyl-carrier protein] -> NADP + Acyl-[acyl-carrier protein]  (cytosol)
   Genes: KDHFCO_02875

29. (3R)-3-Hydroxypalmitoyl-[acyl-carrier protein] hydro-lyase, EC 4.2.1.59, 4.2.1.58, 4.2.1.60, 4.2.1.61
   R-3-hydroxypalmitoyl-acyl-carrierprotein- <-> H2O + 2-Hexadecenoyl-[acyl-carrier protein]  (cytosol)
   Genes: KDHFCO_02870 or KDHFCO_09235

30. rxn07579, EC 1.3.1.9
   H+ + NADH + (2E)-Octadecenoyl-[acp] -> NAD + Stearoyl-[acyl-carrier protein]  (cytosol)
   Genes: KDHFCO_02875

31. 3-hydroxyacyl-[acyl-carrier-protein] dehydratase (n-C12:1), EC 4.2.1.59, 4.2.1.58, 4.2.1.60, 4.2.1.61
   (R)-3-hydroxy-cis-dodec-5-enoyl-[acyl-carrier protein] -> H2O + trans-3-cis-5-dodecenoyl-[acyl-carrier protein]  (cytosol)
   Genes: KDHFCO_02870 or KDHFCO_09235

32. enoyl-[acyl-carrier-protein] reductase (NADH) (n-C12:1), EC 1.3.1.9
   H+ + NADH + trans-3-cis-5-dodecenoyl-[acyl-carrier protein] <-> NAD + cis-dodec-5-enoyl-[acyl-carrier protein]  (cytosol)
   Genes: KDHFCO_02875

33. 3-oxoacyl-[acyl-carrier-protein] synthase (n-C14:1), EC 2.3.1.179, 2.3.1.41
   H+ + Malonyl-acyl-carrierprotein- + cis-dodec-5-enoyl-[acyl-carrier protein] -> CO2 + ACP + 3-oxo-cis-myristol-7-eoyl-[acyl-carrier protein]  (cytosol)
   Genes: KDHFCO_09245

34. 3-hydroxyacyl-[acyl-carrier-protein] dehydratase (n-C14:1), EC 4.2.1.59, 4.2.1.58, 4.2.1.60, 4.2.1.61
   (R)-3-hydroxy-cis-myristol-7-eoyl-[acyl-carrier protein] -> H2O + trans-3-cis-7-myristoleoyl-[acyl-carrier protein]  (cytosol)
   Genes: KDHFCO_02870 or KDHFCO_09235

35. enoyl-[acyl-carrier-protein] reductase (NADH) (n-C14:1), EC 1.3.1.9
   H+ + NADH + trans-3-cis-7-myristoleoyl-[acyl-carrier protein] <-> NAD + Tetradecenoyl-ACP  (cytosol)
   Genes: KDHFCO_02875

36. 3-oxoacyl-[acyl-carrier-protein] synthase (n-C16:1), EC 2.3.1.179, 2.3.1.41
   H+ + Malonyl-acyl-carrierprotein- + Tetradecenoyl-ACP -> CO2 + ACP + 3-oxo-cis-palm-9-eoyl-[acyl-carrier protein]  (cytosol)
   Genes: KDHFCO_09245

37. 3-hydroxyacyl-[acyl-carrier-protein] dehydratase (n-C16:1), EC 4.2.1.59, 4.2.1.58, 4.2.1.60, 4.2.1.61
   (R)-3-hydroxy-cis-palm-9-eoyl-[acyl-carrier protein] -> H2O + trans-3-cis-9-palmitoleoyl-[acyl-carrier protein]  (cytosol)
   Genes: KDHFCO_02870 or KDHFCO_09235

38. enoyl-[acyl-carrier-protein] reductase (NADH) (n-C16:1), EC 1.3.1.9
   H+ + NADH + trans-3-cis-9-palmitoleoyl-[acyl-carrier protein] <-> NAD + Hexadecenoyl-ACP  (cytosol)
   Genes: KDHFCO_02875

39. 3-oxoacyl-[acyl-carrier-protein] synthase (n-C18:1), EC 2.3.1.179, 2.3.1.41
   H+ + Malonyl-acyl-carrierprotein- + Hexadecenoyl-ACP -> CO2 + ACP + 3-oxo-cis-vacc-11-enoyl-[acyl-carrier protein]  (cytosol)
   Genes: KDHFCO_09245

40. 3-hydroxyacyl-[acyl-carrier-protein] dehydratase (n-C18:0), EC 4.2.1.59, 4.2.1.58, 4.2.1.60, 4.2.1.61
   R-3-Hydroxyoctadecanoyl-acyl-carrierprotein- -> H2O + trans-octadec-2-enoyl-[acyl-carrier protein]  (cytosol)
   Genes: KDHFCO_02870 or KDHFCO_09235

41. 3-hydroxyacyl-[acyl-carrier-protein] dehydratase (n-C18:1), EC 4.2.1.59, 4.2.1.58, 4.2.1.60, 4.2.1.61
   (R)-3-hydroxy-cis-vacc-11-enoyl-[acyl-carrier protein] -> H2O + trans-3-cis-11-vacceoyl-[acyl-carrier protein]  (cytosol)
   Genes: KDHFCO_02870 or KDHFCO_09235

42. enoyl-[acyl-carrier-protein] reductase (NADH) (n-C18:1), EC 1.3.1.9
   H+ + NADH + trans-3-cis-11-vacceoyl-[acyl-carrier protein] <-> NAD + Octadecenoyl-ACP  (cytosol)
   Genes: KDHFCO_02875

43. 3-oxoacyl-[acyl-carrier-protein] synthase (n-C12:1), EC 2.3.1.179, 2.3.1.41
   H+ + Malonyl-acyl-carrierprotein- + cis-dec-3-enoyl-[acyl-carrier protein] -> CO2 + ACP + 3-oxo-cis-dodec-5-enoyl-[acyl-carrier protein]  (cytosol)
   Genes: KDHFCO_09245

44. b-ketoacyl synthetase (Iso-C14:0), EC 2.3.1.179, 2.3.1.41
   12 H+ + 8 NADPH + 4 Malonyl-acyl-carrierprotein- + Iso-C6:0 ACP -> 4 H2O + 4 CO2 + 8 NADP + 4 ACP + Iso-C14:0 ACP  (cytosol)
   Genes: KDHFCO_09245

45. b-ketoacyl synthetase (Iso-C15:0), EC 2.3.1.179, 2.3.1.41
   12 H+ + 8 NADPH + 4 Malonyl-acyl-carrierprotein- + Iso-C7:0 ACP -> 4 H2O + 4 CO2 + 8 NADP + 4 ACP + iso-C15:0 ACP  (cytosol)
   Genes: KDHFCO_09245

46. b-ketoacyl synthetase (C15:0), EC 2.3.1.179, 2.3.1.41
   15 H+ + 10 NADPH + 5 Malonyl-acyl-carrierprotein- + Fatty Acid (n-C5:0 ACP) -> 5 H2O + 5 CO2 + 10 NADP + 5 ACP + pentadecanoyl-ACP (n-C15:0ACP)  (cytosol)
   Genes: KDHFCO_09245

47. b-ketoacyl synthetase (Iso-C16:0), EC 2.3.1.179, 2.3.1.41
   15 H+ + 10 NADPH + 5 Malonyl-acyl-carrierprotein- + Iso-C6:0 ACP -> 5 H2O + 5 CO2 + 10 NADP + 5 ACP + Iso-C16:0 ACP  (cytosol)
   Genes: KDHFCO_09245

48. b-ketoacyl synthetase (C17:0), EC 2.3.1.179, 2.3.1.41
   18 H+ + 12 NADPH + 6 Malonyl-acyl-carrierprotein- + Fatty Acid (n-C5:0 ACP) -> 6 H2O + 6 CO2 + 12 NADP + 6 ACP + heptadecanoyl-ACP (n-C17:0ACP)  (cytosol)
   Genes: KDHFCO_09245

49. MALONYL-ACPDECARBOX-RXN, EC 2.3.1.179, 2.3.1.41
   H+ + Malonyl-acyl-carrierprotein- -> CO2 + Acetyl-ACP  (cytosol)
   Genes: KDHFCO_09245

50. Acyl-[acyl-carrier-protein]:malonyl-[acyl-carrier-protein] C-acyltransferase (decarboxylating), EC 2.3.1.180
   H+ + Malonyl-acyl-carrierprotein- + Acetyl-ACP -> CO2 + Acetoacetyl-ACP + ACP  (cytosol)
   Genes: KDHFCO_09245 or KDHFCO_09265 or KDHFCO_09475

Genes: KDHFCO_02875, KDHFCO_09475, KDHFCO_02870, KDHFCO_09235, KDHFCO_09245, KDHFCO_09265